iCN718 strain model 470.1822: Tryptophan metabolism
Organism: Acinetobacter baumannii strain 470.1822
11 reactions and 18 genes.

- ATP C10H12N5O13P3 + TRNA(Trp) + L-Tryptophan -> AMP C10H12N5O7P + Diphosphate + L-Tryptophanyl-tRNA(Trp) in the cytosol. Tryptophanyl-tRNA synthetase (EC 6.1.1.2), encoded by ABAYE0788.
- H2O + Indole 3 acetamide C10H10N2O <-> Indole 3 acetate C10H8NO2 + Ammonium in the cytosol. Amidase (EC 3.5.1.4), encoded by ABAYE1700 or ABAYE2422.
- L Formylkynurenine C11H12N2O4 + H2O <-> L-Alanine + H+ + N-Formylanthranilate in the cytosol. L-Formylkynurenine hydrolase (EC 3.7.1.3), encoded by ABAYE1599.
- L Kynurenine C10H12N2O3 + H2O <-> L-Alanine + Anthranilate + H+ in the cytosol. Kynureninase (EC 3.7.1.3), encoded by ABAYE1599.
- H2O + 3 Hydroxy L kynurenine C10H12N2O4 <-> 3 Hydroxyanthranilate C7H7NO3 + L-Alanine in the cytosol. 3 Hydroxy L kynurenine hydrolase (EC 3.7.1.3), encoded by ABAYE1599.
- 2 3 Hydroxyanthranilate C7H7NO3 + 2 O2 -> Cinnavalinante + 2 Hydrogen peroxide in the cytosol. CTLSE, encoded by ABAYE2270 or ABAYE2342 or ABAYE3366.
- H+ + Indolepyruvate C11H8NO3 <-> CO2 + Indole 3 acetaldehyde C10H9NO in the cytosol. Indole 3 pyruvate decarboxylase (EC 4.1.1.43, 4.1.1.74), encoded by ABAYE1030.
- H2O + Indole 3 acetaldehyde C10H9NO + NAD+ -> 2 H+ + Indole 3 acetate C10H8NO2 + NADH in the cytosol. Aldehyde dehydrogenase (indole-3-acetaldehyde, NAD) (EC 1.2.1.3), encoded by ABAYE1028 or ABAYE1460 or ABAYE2333 or ABAYE2837.
- H2O + Indole 3 acetaldehyde C10H9NO + NADP+ -> 2 H+ + Indole 3 acetate C10H8NO2 + NADPH in the cytosol. Aldehyde dehydrogenase  indole 3 acetaldehyde  NADP (EC 1.2.1.5), encoded by ABAYE1028 or ABAYE1460 or ABAYE2333 or ABAYE2837.
- 2 Oxoadipate + CoA + NAD+ -> CO2 + Glutaryl-CoA mitochondria + NADH in the cytosol. ODH2E, encoded by ABAYE0780.
- 5-Methyltetrahydrofolate + 3-(2-Aminoethyl)-1H-indol-5-ol <-> 5-Formyltetrahydrofolate + H2O + 5-MeOT in the cytosol. MTFF, encoded by ABAYE0624 or ABAYE2481 or ABAYE2566 or ABAYE2771 or ABAYE2871.